Beta oxidation of unsaturated fatty acids (n-9) (peroxisomal) in Homo sapiens
Subsystem of ecModel (SysBioChalmers/EnzymeConstrained_humanModels), a genome-scale metabolic model of Homo sapiens. It holds 55 reactions and 9 genes.

- hexacosenoyl-CoA + O2 => pmet_HMR_3326 in the peroxisome. (arm), encoded by ACOX3 or ACOX1.
- 12.8601 prot_O15254 [extracellular] + pmet_HMR_3326 [peroxisome] => H2O2 [peroxisome] + trans,cis-2,17-hexacosadienoyl-CoA [peroxisome]. (No1), encoded by ACOX3.
- H2O [peroxisome] + trans,cis-2,17-hexacosadienoyl-CoA [peroxisome] + 1.5288e-07 prot_P40939 [extracellular] + 1.5288e-07 prot_Q08426 [extracellular] + 1.5288e-07 prot_O75521 [extracellular] + 1.5288e-07 prot_P42126 [extracellular] => 3(S)-hydroxy-hexacosenoyl-CoA [peroxisome]. (No1), encoded by HADHA and EHHADH and ECI1 and ECI2.
- 3(S)-hydroxy-hexacosenoyl-CoA [peroxisome] + NAD+ [peroxisome] + 1.5288e-07 prot_Q08426 [extracellular] + 1.5288e-07 prot_P09110 [extracellular] + 1.5288e-07 prot_P51659 [extracellular] => 3-oxo-hexacosenoyl-CoA [peroxisome] + H+ [peroxisome] + NADH [peroxisome]. (No1), encoded by ACAA1 and EHHADH and HSD17B4.
- 3-oxo-hexacosenoyl-CoA [peroxisome] + CoA [peroxisome] + 1.8769e-05 prot_P09110 [extracellular] + 1.8769e-05 prot_Q9ULV0 [extracellular] => (15Z)-tetracosenoyl-CoA [peroxisome] + acetyl-CoA [peroxisome]. (No1), encoded by ACAA1 and MYO5B.
- (15Z)-tetracosenoyl-CoA + O2 => pmet_HMR_3330 in the peroxisome. (arm), encoded by ACOX3 or ACOX1.
- 12.8601 prot_O15254 [extracellular] + pmet_HMR_3330 [peroxisome] => H2O2 [peroxisome] + trans,cis-2,15-tetracosadienoyl-CoA [peroxisome]. (No1), encoded by ACOX3.
- H2O [peroxisome] + trans,cis-2,15-tetracosadienoyl-CoA [peroxisome] + 1.5288e-07 prot_P40939 [extracellular] + 1.5288e-07 prot_Q08426 [extracellular] + 1.5288e-07 prot_O75521 [extracellular] + 1.5288e-07 prot_P42126 [extracellular] => 3(S)-hydroxy-cis-15-tetracosaenoyl-CoA [peroxisome]. (No1), encoded by HADHA and EHHADH and ECI1 and ECI2.
- 3(S)-hydroxy-cis-15-tetracosaenoyl-CoA [peroxisome] + NAD+ [peroxisome] + 1.5288e-07 prot_Q08426 [extracellular] + 1.5288e-07 prot_P09110 [extracellular] + 1.5288e-07 prot_P51659 [extracellular] => 3-oxo-cis-15-tetracosaenoyl-CoA [peroxisome] + H+ [peroxisome] + NADH [peroxisome]. (No1), encoded by ACAA1 and EHHADH and HSD17B4.
- 3-oxo-cis-15-tetracosaenoyl-CoA [peroxisome] + CoA [peroxisome] + 1.8769e-05 prot_P09110 [extracellular] + 1.8769e-05 prot_Q9ULV0 [extracellular] => (13Z)-docosenoyl-CoA [peroxisome] + acetyl-CoA [peroxisome]. (No1), encoded by ACAA1 and MYO5B.
- (13Z)-docosenoyl-CoA + O2 => pmet_HMR_3334 in the peroxisome. (arm), encoded by ACOX3 or ACOX1.
- 12.8601 prot_O15254 [extracellular] + pmet_HMR_3334 [peroxisome] => H2O2 [peroxisome] + trans,cis-2,13-docosadienoyl-CoA [peroxisome]. (No1), encoded by ACOX3.
- H2O [peroxisome] + trans,cis-2,13-docosadienoyl-CoA [peroxisome] + 1.5288e-07 prot_P40939 [extracellular] + 1.5288e-07 prot_Q08426 [extracellular] + 1.5288e-07 prot_O75521 [extracellular] + 1.5288e-07 prot_P42126 [extracellular] => 3(S)-hydroxy-13-cis-docosenoyl-CoA [peroxisome]. (No1), encoded by HADHA and EHHADH and ECI1 and ECI2.
- 3(S)-hydroxy-13-cis-docosenoyl-CoA [peroxisome] + NAD+ [peroxisome] + 1.5288e-07 prot_Q08426 [extracellular] + 1.5288e-07 prot_P09110 [extracellular] + 1.5288e-07 prot_P51659 [extracellular] => 3-oxo-13cis-docosenoyl-CoA [peroxisome] + H+ [peroxisome] + NADH [peroxisome]. (No1), encoded by ACAA1 and EHHADH and HSD17B4.
- 3-oxo-13cis-docosenoyl-CoA [peroxisome] + CoA [peroxisome] + 1.8769e-05 prot_P09110 [extracellular] + 1.8769e-05 prot_Q9ULV0 [extracellular] => (11Z)-eicosenoyl-CoA [peroxisome] + acetyl-CoA [peroxisome]. (No1), encoded by ACAA1 and MYO5B.
- (11Z)-eicosenoyl-CoA + O2 => pmet_HMR_3338 in the peroxisome. (arm), encoded by ACOX3 or ACOX1.
- 12.8601 prot_O15254 [extracellular] + pmet_HMR_3338 [peroxisome] => H2O2 [peroxisome] + trans,cis-2,11-eicosadienoyl-CoA [peroxisome]. (No1), encoded by ACOX3.
- H2O [peroxisome] + trans,cis-2,11-eicosadienoyl-CoA [peroxisome] + 1.5288e-07 prot_P40939 [extracellular] + 1.5288e-07 prot_Q08426 [extracellular] + 1.5288e-07 prot_O75521 [extracellular] + 1.5288e-07 prot_P42126 [extracellular] => 3(S)-hydroxy-11-cis-eicosenoyl-CoA [peroxisome]. (No1), encoded by HADHA and EHHADH and ECI1 and ECI2.
- 3(S)-hydroxy-11-cis-eicosenoyl-CoA [peroxisome] + NAD+ [peroxisome] + 1.5288e-07 prot_Q08426 [extracellular] + 1.5288e-07 prot_P09110 [extracellular] + 1.5288e-07 prot_P51659 [extracellular] => 3-oxo-11-cis-eicosenoyl-CoA [peroxisome] + H+ [peroxisome] + NADH [peroxisome]. (No1), encoded by ACAA1 and EHHADH and HSD17B4.
- 12.8601 prot_Q15067 [extracellular] + pmet_HMR_3338 [peroxisome] => H2O2 [peroxisome] + trans,cis-2,11-eicosadienoyl-CoA [peroxisome]. (No2), encoded by ACOX1.
- 12.8601 prot_Q15067 [extracellular] + pmet_HMR_3334 [peroxisome] => H2O2 [peroxisome] + trans,cis-2,13-docosadienoyl-CoA [peroxisome]. (No2), encoded by ACOX1.
- 12.8601 prot_Q15067 [extracellular] + pmet_HMR_3330 [peroxisome] => H2O2 [peroxisome] + trans,cis-2,15-tetracosadienoyl-CoA [peroxisome]. (No2), encoded by ACOX1.
- 12.8601 prot_Q15067 [extracellular] + pmet_HMR_3326 [peroxisome] => H2O2 [peroxisome] + trans,cis-2,17-hexacosadienoyl-CoA [peroxisome]. (No2), encoded by ACOX1.
- O2 + oleoyl-CoA => pmet_HMR_3342 in the peroxisome. (arm), encoded by ACOX3 or ACOX1.
- 12.8601 prot_O15254 [extracellular] + pmet_HMR_3342 [peroxisome] => H2O2 [peroxisome] + trans,cis-octadeca-2,9-dienoyl-CoA [peroxisome]. (No1), encoded by ACOX3.
- H2O [peroxisome] + trans,cis-octadeca-2,9-dienoyl-CoA [peroxisome] + 1.5288e-07 prot_P40939 [extracellular] + 1.5288e-07 prot_Q08426 [extracellular] + 1.5288e-07 prot_O75521 [extracellular] + 1.5288e-07 prot_P42126 [extracellular] => (S)-3-hydroxyoleyleoyl-CoA [peroxisome]. (No1), encoded by HADHA and EHHADH and ECI1 and ECI2.
- (S)-3-hydroxyoleyleoyl-CoA [peroxisome] + NAD+ [peroxisome] + 1.5288e-07 prot_Q08426 [extracellular] + 1.5288e-07 prot_P09110 [extracellular] + 1.5288e-07 prot_P51659 [extracellular] => 3-oxooleoyl-CoA [peroxisome] + H+ [peroxisome] + NADH [peroxisome]. (No1), encoded by ACAA1 and EHHADH and HSD17B4.
- 3-oxooleoyl-CoA [peroxisome] + CoA [peroxisome] + 1.8769e-05 prot_P09110 [extracellular] + 1.8769e-05 prot_Q9ULV0 [extracellular] => 7-hexadecenoyl-CoA [peroxisome] + acetyl-CoA [peroxisome]. (No1), encoded by ACAA1 and MYO5B.
- 7-hexadecenoyl-CoA + O2 => pmet_HMR_3346 in the peroxisome. (arm), encoded by ACOX3 or ACOX1.
- 12.8601 prot_O15254 [extracellular] + pmet_HMR_3346 [peroxisome] => H2O2 [peroxisome] + trans,cis-hexadeca-2,7-dienoyl-CoA [peroxisome]. (No1), encoded by ACOX3.
- H2O [peroxisome] + trans,cis-hexadeca-2,7-dienoyl-CoA [peroxisome] + 1.5288e-07 prot_P40939 [extracellular] + 1.5288e-07 prot_Q08426 [extracellular] + 1.5288e-07 prot_O75521 [extracellular] + 1.5288e-07 prot_P42126 [extracellular] => (S)-3-hydroxy-7-hexadecenoyl-CoA [peroxisome]. (No1), encoded by HADHA and EHHADH and ECI1 and ECI2.
- (S)-3-hydroxy-7-hexadecenoyl-CoA [peroxisome] + NAD+ [peroxisome] + 1.5288e-07 prot_Q08426 [extracellular] + 1.5288e-07 prot_P09110 [extracellular] + 1.5288e-07 prot_P51659 [extracellular] => 3-oxo-7-hexadecenoyl-CoA [peroxisome] + H+ [peroxisome] + NADH [peroxisome]. (No1), encoded by ACAA1 and EHHADH and HSD17B4.
- 3-oxo-7-hexadecenoyl-CoA [peroxisome] + CoA [peroxisome] + 1.8769e-05 prot_P09110 [extracellular] + 1.8769e-05 prot_Q9ULV0 [extracellular] => 5-tetradecenoyl-CoA [peroxisome] + acetyl-CoA [peroxisome]. (No1), encoded by ACAA1 and MYO5B.
- 5-tetradecenoyl-CoA + O2 => pmet_HMR_3350 in the peroxisome. (arm), encoded by ACOX3 or ACOX1.
- 12.8601 prot_O15254 [extracellular] + pmet_HMR_3350 [peroxisome] => H2O2 [peroxisome] + trans,cis-myristo-2,5-dienoyl-CoA [peroxisome]. (No1), encoded by ACOX3.
- H2O [peroxisome] + trans,cis-myristo-2,5-dienoyl-CoA [peroxisome] + 1.5288e-07 prot_P40939 [extracellular] + 1.5288e-07 prot_Q08426 [extracellular] + 1.5288e-07 prot_O75521 [extracellular] + 1.5288e-07 prot_P42126 [extracellular] => cis-(3S)-hydroxytetradec-5-enoyl-CoA [peroxisome]. (No1), encoded by HADHA and EHHADH and ECI1 and ECI2.
- cis-(3S)-hydroxytetradec-5-enoyl-CoA [peroxisome] + NAD+ [peroxisome] + 1.5288e-07 prot_Q08426 [extracellular] + 1.5288e-07 prot_P09110 [extracellular] + 1.5288e-07 prot_P51659 [extracellular] => 3-oxomyrist-5-enoyl-CoA [peroxisome] + H+ [peroxisome] + NADH [peroxisome]. (No1), encoded by ACAA1 and EHHADH and HSD17B4.
- 12.8601 prot_Q15067 [extracellular] + pmet_HMR_3350 [peroxisome] => H2O2 [peroxisome] + trans,cis-myristo-2,5-dienoyl-CoA [peroxisome]. (No2), encoded by ACOX1.
- 12.8601 prot_Q15067 [extracellular] + pmet_HMR_3346 [peroxisome] => H2O2 [peroxisome] + trans,cis-hexadeca-2,7-dienoyl-CoA [peroxisome]. (No2), encoded by ACOX1.
- 12.8601 prot_Q15067 [extracellular] + pmet_HMR_3342 [peroxisome] => H2O2 [peroxisome] + trans,cis-octadeca-2,9-dienoyl-CoA [peroxisome]. (No2), encoded by ACOX1.
- O2 + palmitoleoyl-CoA => pmet_HMR_3364 in the peroxisome. (arm), encoded by ACOX3 or ACOX1.
- 12.8601 prot_O15254 [extracellular] + pmet_HMR_3364 [peroxisome] => H2O2 [peroxisome] + trans,cis-hexadeca-2,9-dienoyl-CoA [peroxisome]. (No1), encoded by ACOX3.
- H2O [peroxisome] + trans,cis-hexadeca-2,9-dienoyl-CoA [peroxisome] + 1.5288e-07 prot_P40939 [extracellular] + 1.5288e-07 prot_Q08426 [extracellular] + 1.5288e-07 prot_O75521 [extracellular] + 1.5288e-07 prot_P42126 [extracellular] => (S)-3-hydroxypalmitoleoyl-CoA [peroxisome]. (No1), encoded by HADHA and EHHADH and ECI1 and ECI2.
- (S)-3-hydroxypalmitoleoyl-CoA [peroxisome] + NAD+ [peroxisome] + 1.5288e-07 prot_Q08426 [extracellular] + 1.5288e-07 prot_P09110 [extracellular] + 1.5288e-07 prot_P51659 [extracellular] => 3-oxopalmitoleoyl-CoA [peroxisome] + H+ [peroxisome] + NADH [peroxisome]. (No1), encoded by ACAA1 and EHHADH and HSD17B4.
- 3-oxopalmitoleoyl-CoA [peroxisome] + CoA [peroxisome] + 1.8769e-05 prot_P09110 [extracellular] + 1.8769e-05 prot_Q9ULV0 [extracellular] => (7Z)-tetradecenoyl-CoA [peroxisome] + acetyl-CoA [peroxisome]. (No1), encoded by ACAA1 and MYO5B.
- (7Z)-tetradecenoyl-CoA + O2 => pmet_HMR_3369 in the peroxisome. (arm), encoded by ACOX3 or ACOX1.
- 12.8601 prot_O15254 [extracellular] + pmet_HMR_3369 [peroxisome] => H2O2 [peroxisome] + trans,cis-myristo-2,7-dienoyl-CoA [peroxisome]. (No1), encoded by ACOX3.
- H2O [peroxisome] + trans,cis-myristo-2,7-dienoyl-CoA [peroxisome] + 1.5288e-07 prot_P40939 [extracellular] + 1.5288e-07 prot_Q08426 [extracellular] + 1.5288e-07 prot_O75521 [extracellular] + 1.5288e-07 prot_P42126 [extracellular] => cis-(3S)-hydroxytetradec-7-enoyl-CoA [peroxisome]. (No1), encoded by HADHA and EHHADH and ECI1 and ECI2.
- cis-(3S)-hydroxytetradec-7-enoyl-CoA [peroxisome] + NAD+ [peroxisome] + 1.5288e-07 prot_Q08426 [extracellular] + 1.5288e-07 prot_P09110 [extracellular] + 1.5288e-07 prot_P51659 [extracellular] => 3-oxomyrist-7-enoyl-CoA [peroxisome] + H+ [peroxisome] + NADH [peroxisome]. (No1), encoded by ACAA1 and EHHADH and HSD17B4.
- 12.8601 prot_Q15067 [extracellular] + pmet_HMR_3369 [peroxisome] => H2O2 [peroxisome] + trans,cis-myristo-2,7-dienoyl-CoA [peroxisome]. (No2), encoded by ACOX1.
- 12.8601 prot_Q15067 [extracellular] + pmet_HMR_3364 [peroxisome] => H2O2 [peroxisome] + trans,cis-hexadeca-2,9-dienoyl-CoA [peroxisome]. (No2), encoded by ACOX1.
- (2E)-dodecenoyl-CoA [peroxisome] + 1.5288e-07 prot_P40939 [extracellular] + 1.5288e-07 prot_Q08426 [extracellular] + 1.5288e-07 prot_O75521 [extracellular] + 1.5288e-07 prot_P42126 [extracellular] => (3Z)-dodecenoyl-CoA [peroxisome]. (No1), encoded by HADHA and EHHADH and ECI1 and ECI2.
- (3Z)-dodecenoyl-CoA [peroxisome] + 1.5288e-07 prot_P40939 [extracellular] + 1.5288e-07 prot_Q08426 [extracellular] + 1.5288e-07 prot_O75521 [extracellular] + 1.5288e-07 prot_P42126 [extracellular] => (2E)-dodecenoyl-CoA [peroxisome]. (reversible) (No1), encoded by HADHA and EHHADH and ECI1 and ECI2.
- (2E)-dodecenoyl-CoA [peroxisome] + 1.5288e-07 prot_P40939 [extracellular] + 1.5288e-07 prot_Q08426 [extracellular] + 1.5288e-07 prot_O75521 [extracellular] + 1.5288e-07 prot_P42126 [extracellular] => (5Z)-dodecenoyl-CoA [peroxisome]. (No1), encoded by HADHA and EHHADH and ECI1 and ECI2.
- (5Z)-dodecenoyl-CoA [peroxisome] + 1.5288e-07 prot_P40939 [extracellular] + 1.5288e-07 prot_Q08426 [extracellular] + 1.5288e-07 prot_O75521 [extracellular] + 1.5288e-07 prot_P42126 [extracellular] => (2E)-dodecenoyl-CoA [peroxisome]. (reversible) (No1), encoded by HADHA and EHHADH and ECI1 and ECI2.